One subsystem of NT5038 (franciscozorrilla/melanie_screen_GEMs), a genome-scale metabolic model of an organism or community that the file does not name: 3 reactions and 1 gene.
The model file names no subsystems; reactions are grouped by the subsystem or pathway that their identifiers have in BiGG, VMH, KEGG or MetaCyc, so a group may be only a fragment of its pathway.

1. HSDx, EC 1.1.1.3
   L-Homoserine + NAD+ ⇌ L-Aspartate 4-semialdehyde + H+ + NADH  (cytosol)

2. L-allo-Threonine Aldolase, EC 4.1.2.5
   L-Allo-threonine → Acetaldehyde + Glycine  (cytosol)
   Genes: NZ_LR793266_1_1085

3. Threonine aldolase, EC 4.1.2.5
   L-Threonine → Acetaldehyde + Glycine  (cytosol)
   Genes: NZ_LR793266_1_1085

Subsystem: Glycine, serine, alanine, and threonine metabolism